One subsystem of SRR9274774.asm1 (Gibbons-Lab/2021_microbiome_course_data), a genome-scale metabolic model of an organism or community that the file does not name: 3 reactions and 2 genes.
The model file names no subsystems; reactions are grouped by the subsystem or pathway that their identifiers have in BiGG, VMH, KEGG or MetaCyc, so a group may be only a fragment of its pathway.

1. L-2,3,4,5-tetrahydrodipicolinate N2-acetyltransferase, EC 2.3.1.-, 2.3.1.89
   Acetyl-CoA + H2O + 2,3,4,5-Tetrahydrodipicolinate <-> CoA + N-Acetyl-L-2-amino-6-oxopimelate  (cytosol)
   Rhea 13085, 13086; KEGG R04364; MetaNetX MNXR95864

2. E N-acetyl-L,L-diaminopimelate aminotransferase, EC 2.6.1.-
   L-Glutamate + N-Acetyl-L-2-amino-6-oxopimelate <-> 2-Oxoglutarate + N6-Acetyl-LL-2,6-diaminoheptanedioate  (cytosol)
   Genes: k141_57_60
   Rhea 25315, 25316; KEGG R04467; MetaNetX MNXR95434

3. N-acetyl-L,L-diaminopimelate deacetylase, EC 3.5.1.47
   H2O + N6-Acetyl-LL-2,6-diaminoheptanedioate <-> LL-2,6-Diaminoheptanedioate + Acetate  (cytosol)
   Genes: k141_24_199
   Rhea 20405, 20406; KEGG R02733; MetaNetX MNXR97140

Subsystem: Lysine biosynthesis